Ascorbate and aldarate metabolism in Homo sapiens
Subsystem of ecModel_batch (SysBioChalmers/EnzymeConstrained_humanModels), a genome-scale metabolic model of Homo sapiens. It holds 26 reactions and 9 genes.

1. HMR_6393
   dehydroascorbic acid + H2O => hydroxide + monodehydroascorbate  (cytosol)

2. (reversible)
   hydroxide + monodehydroascorbate => dehydroascorbic acid + H2O  (cytosol)

3. HMR_6396
   dehydroascorbic acid + NADPH => ascorbate + NADP+  (cytosol)
   Genes: GLRX2 or GLRX

4. HMR_6394, EC 1.8.5.-
   ascorbate + lipoic acid => dehydroascorbic acid + dihydrolipoate  (cytosol)

5. HMR_8620
   dehydroascorbic acid + 2 GSH => ascorbate + GSSG + H+  (cytosol)

6. HMR_8619
   ascorbate + 3 H+ + 2 O2- => dehydroascorbic acid + 2 H2O2  (cytosol)

7. HMR_8621
   dehydroascorbic acid + H2O => 2,3-diketo-L-gulonate + H+  (cytosol)

8. HMR_8622
   2,3-diketo-L-gulonate + H2O => CO2 + L-lyxonate  (cytosol)

9. HMR_8623
   2,3-diketo-L-gulonate + H2O => CO2 + L-xylonate  (cytosol)

10. HMR_8624
   2,3-diketo-L-gulonate + H2O2 => 2 H+ + oxalate + threonate  (cytosol)

11. HMR_8625
   2,3-diketo-L-gulonate + H2O => H+ + L-erythrulose + oxalate  (cytosol)

12. (reversible), EC 1.8.5.-
   dehydroascorbic acid + dihydrolipoate => ascorbate + lipoic acid  (cytosol)

13. (reversible) (No1)
   lipoic acid [cytosol] + lysine [cytosol] + 6.7022e-07 prot_P38571 [extracellular] => H+ [cytosol] + H2O [cytosol] + lipoyllysine [cytosol]
   Genes: LIPA

14. (No1)
   H+ [cytosol] + H2O [cytosol] + lipoyllysine [cytosol] + 6.7022e-07 prot_P38571 [extracellular] => lipoic acid [cytosol] + lysine [cytosol]
   Genes: LIPA

15. HMR_8345
   D-glucurono-6,3-lactone + H2O => glucuronate + H+  (endoplasmic reticulum)

16. (reversible)
   glucuronate + H+ => D-glucurono-6,3-lactone + H2O  (endoplasmic reticulum)

17. HMR_8348
   D-glucurono-6,3-lactone + H+ + NADPH => L-gulono-1,4-lactone + NADP+  (cytosol)

18. (reversible)
   L-gulono-1,4-lactone + NADP+ => D-glucurono-6,3-lactone + H+ + NADPH  (cytosol)

19. (arm)
   D-glucurono-6,3-lactone + 2 H2O + NAD+ => pmet_HMR_8349  (cytosol)
   Genes: ALDH3A2 or ALDH2 or ALDH1B1 or ALDH9A1 or ALDH7A1

20. (No1)
   7.9365e-05 prot_P51648 [extracellular] + pmet_HMR_8349 [cytosol] => D-glucarate [cytosol] + 3 H+ [cytosol] + NADH [cytosol]
   Genes: ALDH3A2

21. (No2)
   7.9365e-05 prot_P05091 [extracellular] + pmet_HMR_8349 [cytosol] => D-glucarate [cytosol] + 3 H+ [cytosol] + NADH [cytosol]
   Genes: ALDH2

22. (No3)
   7.9365e-05 prot_P30837 [extracellular] + pmet_HMR_8349 [cytosol] => D-glucarate [cytosol] + 3 H+ [cytosol] + NADH [cytosol]
   Genes: ALDH1B1

23. (No4)
   7.9365e-05 prot_P49189 [extracellular] + pmet_HMR_8349 [cytosol] => D-glucarate [cytosol] + 3 H+ [cytosol] + NADH [cytosol]
   Genes: ALDH9A1

24. (No5)
   7.9365e-05 prot_P49419 [extracellular] + pmet_HMR_8349 [cytosol] => D-glucarate [cytosol] + 3 H+ [cytosol] + NADH [cytosol]
   Genes: ALDH7A1

25. (No1)
   H2O [endoplasmic reticulum] + L-gulono-1,4-lactone [endoplasmic reticulum] + 7.1459e-08 prot_Q15493 [extracellular] => H+ [endoplasmic reticulum] + L-gulonate [endoplasmic reticulum]
   Genes: RGN

26. (reversible) (No1)
   H+ [endoplasmic reticulum] + L-gulonate [endoplasmic reticulum] + 7.1459e-08 prot_Q15493 [extracellular] => H2O [endoplasmic reticulum] + L-gulono-1,4-lactone [endoplasmic reticulum]
   Genes: RGN